AGORA2 Escherichia coli 2866450: Inositol phosphate metabolism
Organism: Escherichia coli 2866450
9 reactions and 9 genes.

- H2O + 1-phosphatidyl-1D-myo-inositol 3,4-bisphosphate(5-) → 1-phosphatidyl-1D-myo-inositol 3-phosphate(3-) + phosphate in the cytosol. 1-Phosphatidyl-1D-Myo-Inositol-3, 4-Bisphosphate 4-Phosphohydrolase (EC 3.1.3.66), encoded by EC2866450_RS24895. Rhea 17196; KEGG R07299.
- ATP + 1D-myo-inositol 1,4,5-trisphosphate(6-) → ADP + H+ + 1D-myo-inositol 1,3,4,5-tetrakisphosphate(8-) in the cytosol. Inositol-1, 4, 5-Trisphosphate 3-Kinase, encoded by WP_001454786.1 or EC2866450_RS05895. MetaNetX MNXR101564.
- H2O + 1D-myo-inositol 1-phosphate(2-) → myo-inositol + phosphate in the cytosol. Myo-Inositol 1-Phosphatase (EC 3.1.3.25), encoded by EC2866450_RS15020. Rhea 27673; KEGG R01185; MetaNetX MNXR101570.
- H2O + 1D-myo-Inositol 3,4-bisphosphate → 1D-myo-inositol 3-phosphate(2-) + phosphate in the cytosol. Inositol-3, 4-Bisphosphate 4-Phosphatase (EC 3.1.3.66), encoded by EC2866450_RS24895. MetaNetX MNXR100776.
- H2O + 1D-myo-inositol 3-phosphate(2-) → myo-inositol + phosphate in the cytosol. Myo-Inositol 3-Phosphatase (EC 3.1.3.25), encoded by EC2866450_RS15020. Rhea 30742; KEGG R01187; MetaNetX MNXR101574.
- H2O + 1D-myo-inositol 4-phosphate(2-) → myo-inositol + phosphate in the cytosol. Myo-Inositol 4-Phosphatase (EC 3.1.3.25), encoded by EC2866450_RS15020. Rhea 30738; KEGG R01186; MetaNetX MNXR101579.
- H2O + myo-inositol hexakisphosphate(12-) ⇌ myo-inositol 1,3,4,5,6-pentakisphosphate(10-) + phosphate in the cytosol. myo-Inositol-hexakisphosphate 6-phosphohydrolase, encoded by EC2866450_RS25965 or WP_001132955.1.
- H2O + 1-phosphatidyl-1D-myo-inositol 3,4,5-trisphosphate(7-) ⇌ phosphatidylinositol 4,5-bisphosphate + phosphate in the cytosol. Phosphatidylinositol-3,4,5-trisphosphate 3-phosphohydrolase, encoded by WP_001713405.1.
- ATP + 1-phosphatidyl-1D-myo-inositol 4-phosphate(3-) ⇌ ADP + H+ + phosphatidylinositol 4,5-bisphosphate in the cytosol. ATP:1-phosphatidyl-1D-myo-inositol-4-phosphate 5-phosphotransferase, encoded by WP_000818618.1 or WP_000193393.1.